Transport, extracellular in Weissella cibaria
Subsystem of KBase model GCF_001308145.2, a genome-scale metabolic model of Weissella cibaria. It holds 3 reactions and 2 genes.
The model file names no subsystems; reactions are grouped by the subsystem or pathway that their identifiers have in BiGG, VMH, KEGG or MetaCyc, so a group may be only a fragment of its pathway.

1. L-lactate reversible transport via proton symport (rxn05602_c0)
   H+ [extracellular space] + L-Lactate [extracellular space] <-> H+ [cytosol] + L-Lactate [cytosol]
   Genes: AO080_RS01210

2. L-lysine reversible transport via proton symport (rxn09674_c0)
   L-Lysine [extracellular space] + H+ [extracellular space] <-> L-Lysine [cytosol] + H+ [cytosol]
   Genes: AO080_RS05640

3. calcium transport in/out via proton antiporter (rxn05514_c0), EC 2.A.19.-.-
   Ca2+ [extracellular space] + H+ [cytosol] -> Ca2+ [cytosol] + H+ [extracellular space]

Genes: AO080_RS01210, AO080_RS05640